Glycine, serine and threonine metabolism in Parageobacillus thermoglucosidasius
Subsystem of Parageobacillus thermoglucosidasius NCIMB 11955 genome-scale model (biosustain/p-thermo), a genome-scale metabolic model of Parageobacillus thermoglucosidasius. It holds 7 reactions and 9 genes.
The model file names no subsystems; reactions are grouped by the subsystem or pathway that their identifiers have in BiGG, VMH, KEGG or MetaCyc, so a group may be only a fragment of its pathway.

1. L-serine hydro-lyase (SERHL), EC 4.3.1.17
   L-Serine => Dehydroalanine + Water  (cytosol)
   Genes: RTMO03180 or RTMO03181
   Rhea 40663; KEGG R00590; MetaNetX MNXR104344

2. 2-Aminoacrylate aminohydrolase (2AMACHYD), EC 4.3.1.17
   Dehydroalanine + Water => Ammonium + Pyruvate  (cytosol)
   Genes: RTMO03180 or RTMO03181
   KEGG R08698; MetaNetX MNXR94778

3. 5,10-Methylenetetrahydrofolate:glycine hydroxymethyltransferase (GHMT), EC 2.1.2.1
   L-Serine + Tetrahydrofolate <=> Glycine + Water + 5,10-Methylenetetrahydrofolate  (cytosol)
   Genes: RTMO1234
   Rhea 15481; KEGG R00945; MetaNetX MNXR100142

4. succinyl-CoA:glycine C-succinyltransferase (decarboxylating) (ALASm), EC 2.3.1.37
   Glycine + H+ + Succinyl-CoA => 5-Aminolevulinate + CO2 + CoA  (cytosol)
   Genes: RTMO01321
   Rhea 12921; KEGG R00830; MetaNetX MNXR95695

5. glycine:lipoylprotein oxidoreductase (decarboxylating and acceptor-aminomethylating) (GCCa), EC 1.4.4.2
   Glycine + Lipoylprotein => S8-aminomethyldihydrolipoylprotein + CO2  (cytosol)
   Genes: RTMO00046 or RTMO00047
   Rhea 24304; KEGG R03425; MetaNetX MNXR100067

6. CDP-diacylglycerol:L-serine 3-phosphatidyltransferase (CDPDAGPT), EC 2.7.8.8
   CDP-1,2-diacylglycerol + H+ + L-Serine => CMP + Phosphatidylserine  (cytosol)
   Genes: RTMO05123 or RTMO04923
   Rhea 16913; KEGG R01800; MetaNetX MNXR107178

7. Betaine-aldehyde dehydrogenase (BETALDHx), EC 1.2.1.8
   Betaine aldehyde + Water + NAD+ => Glycine betaine + 2 H+ + NADH  (cytosol)
   Genes: G_RTMO06080 [RTMO06080]
   Rhea 15305, 15306; KEGG R02565; MetaNetX MNXR96237